SRR9274835.asm1 (Gibbons-Lab/2021_microbiome_course_data): Aromatic Compound degradation
Organism: an organism or community that the file does not name
4 reactions and 1 gene.
The model file names no subsystems; reactions are grouped by the subsystem or pathway that their identifiers have in BiGG, VMH, KEGG or MetaCyc, so a group may be only a fragment of its pathway.

1. 2-[hydroxy(phenyl)methyl]-succinyl-CoA dehydrogenase
   (Hydroxymethylphenyl)succinyl-CoA + NAD+ <-> H+ + NADH + O-Succinylbenzoyl-CoA  (cytosol)
   Genes: k141_186_21

2. Benzoylsuccinyl-CoA thiolase
   CoA + 4 H+ + O-Succinylbenzoyl-CoA <-> Benzoyl-CoA + Succinyl-CoA  (cytosol)

3. Succinyl:benzoate CoA transferase
   Benzoate + 4 H+ + Succinyl-CoA <-> Benzoyl-CoA + Succinate  (cytosol)

4. 4-hydroxybenzaldehyde dehydrogenase, EC 1.2.1.28, 1.2.1.64
   4-Hydroxybenzaldehyde + H2O + NAD+ <-> 4-Hydroxybenzoate + 2 H+ + NADH  (cytosol)